One subsystem of blankName (saracardoso/Metabolic_Models), a genome-scale metabolic model of Homo sapiens: 21 reactions and 24 genes.

- AMP + phytanoyl-CoA + PPi ⇌ ATP + CoA + phytanic acid in the cytosol. MAR03480 (EC 6.2.1.24), encoded by SLC27A2. PMID 11356164, 11356164. KEGG R03631; MetaNetX MNXR103785, MNXR108311.
- AMP + phytanoyl-CoA + PPi ⇌ ATP + CoA + phytanic acid in the peroxisome. MAR03482 (EC 6.2.1.24), encoded by SLC27A2. PMID 11356164, 11356164, 10198260. KEGG R03631; MetaNetX MNXR108311.
- AKG + O2 + phytanoyl-CoA → 2-hydroxyphytanoyl-CoA + CO2 + succinate in the peroxisome. MAR03484 (EC 1.14.11.18), encoded by PHYH. PMID 8954107, 8954107, 16186124, 11555634. KEGG R05722; MetaNetX MNXR109782.
- 2-hydroxyphytanoyl-CoA → 2(S)-pristanal + formyl-CoA in the peroxisome. MAR03486 (EC 4.1.-.-), encoded by HACL1 or KRTAP11-1. PMID 10468558, 10468558, 9166898. MetaNetX MNXR118525. Closed in the default model.
- 2(S)-pristanal + H2O + NAD+ → (2R,6S,10S)-pristanate + 2 H+ + NADH in the peroxisome. MAR03488 (EC 1.14.11.18), encoded by PHYH. PMID 9662422, 9662422, 11356164, 11356164. MetaNetX MNXR95747.
- (2R,6S,10S)-pristanate + ATP + CoA ⇌ (2S)-pristanoyl-CoA + AMP + PPi in the peroxisome. MAR03489 (EC 6.2.1.3), encoded by ACSL4 or ACSBG1 or ACOT2 or ACSL3 or ACSBG2 or SLC27A2 or ACSL1 or ACSL6 or ACOT4 or ACSL5 or MEIKIN. PMID 11356164, 11356164.
- (2S)-pristanoyl-CoA + O2 → H2O2 + trans-2,3-dehydropristanoyl-CoA in the peroxisome. MAR03498 (EC 1.3.3.6), encoded by ACOX3 or ACOX1. PMID 11356164, 9271077, 11356164, 8387517, 8943006, 15599942. MetaNetX MNXR124340.
- H2O + trans-2,3-dehydropristanoyl-CoA → 3-hydroxypristanoyl-CoA in the peroxisome. MAR03501 (EC 4.2.1.17), encoded by HADHA and EHHADH and ECI1 and ECI2. PMID 11060359, 16385454, 8902629, 9089413. MetaNetX MNXR124341.
- 3-hydroxypristanoyl-CoA + NAD+ → 3-ketopristanoyl-CoA + H+ + NADH in the peroxisome. MAR03503 (EC 1.1.1.35, 1.1.1.211), encoded by ACAA1 and EHHADH and HSD17B4. PMID 11060359, 16385454, 8902629, 9089413.
- 3-ketopristanoyl-CoA + CoA → 4,8,12-trimethyltridecanoyl-CoA + propanoyl-CoA in the peroxisome. MAR03505 (EC 2.3.1.154), encoded by ACAA1 and MYO5B. PMID 10706581, 16685654. KEGG R05330; MetaNetX MNXR109488.
- 4,8,12-trimethyltridecanoyl-CoA + O2 → (4R,8R,12R)-trimethyl-(2E)-tridecenoyl-CoA + H2O2 in the peroxisome. MAR03506 (EC 1.3.3.6), encoded by ACOX3 or ACOX1. PMID 11356164, 9271077, 11356164, 9271077, 9469587.
- (4R,8R,12R)-trimethyl-(2E)-tridecenoyl-CoA + H2O → 3(R)-hydroxy-(4R,8R,12R)-trimethyl-tridecanoyl-CoA in the peroxisome. MAR03508 (EC 4.2.1.17), encoded by HADHA and EHHADH and ECI1 and ECI2. PMID 11060359, 11060359.
- 3(R)-hydroxy-(4R,8R,12R)-trimethyl-tridecanoyl-CoA + NAD+ → 3-oxo-(4R,8R,12R)-trimethyl-tridecanoyl-CoA + H+ + NADH in the peroxisome. MAR03509 (EC 1.1.1.35, 1.1.1.211), encoded by ACAA1 and EHHADH and HSD17B4. PMID 11060359, 11060359.
- 3-oxo-(4R,8R,12R)-trimethyl-tridecanoyl-CoA + CoA → (2R,6R,10R)-trimethyl-hendecanoyl-CoA + acetyl-CoA in the peroxisome. MAR03510 (EC 2.3.1.16), encoded by ACAA1 and MYO5B. PMID 11060359, 11060359.
- (2R,6R,10R)-trimethyl-hendecanoyl-CoA → (2S,6R,10R)-trimethyl-hendecanoyl-CoA in the peroxisome. MAR03511 (EC 5.1.99.4), encoded by AMACR. PMID 11060359, 11060359.
- (2S,6R,10R)-trimethyl-hendecanoyl-CoA + O2 → (2S,6R,10R)-trimethyl-(2E)-hendecenoyl-CoA + H2O2 in the peroxisome. MAR03512 (EC 1.3.3.6), encoded by ACOX3 or ACOX1. PMID 11356164, 9271077, 11356164, 9271077.
- (2S,6R,10R)-trimethyl-(2E)-hendecenoyl-CoA + H2O → 3(R)-hydroxy-(2S,6R,10)-trimethyl-hendecanoyl-CoA in the peroxisome. MAR03513 (EC 4.2.1.17), encoded by HADHA and EHHADH and ECI1 and ECI2. PMID 11060359, 11060359.
- 3(R)-hydroxy-(2S,6R,10)-trimethyl-hendecanoyl-CoA + NAD+ → 3-oxo-(2S,6R,10R)-trimethyl-hendecanoyl-CoA + H+ + NADH in the peroxisome. MAR03514 (EC 1.1.1.35, 1.1.1.211), encoded by ACAA1 and EHHADH and HSD17B4. PMID 11060359, 11060359.
- 3-oxo-(2S,6R,10R)-trimethyl-hendecanoyl-CoA + CoA → 4(R),8-dimethyl-nonanoyl-CoA + propanoyl-CoA in the peroxisome. MAR03515 (EC 2.3.1.154), encoded by ACAA1 and MYO5B. PMID 11060359, 11060359.
- (2R)-pristanoyl-CoA → (2S)-pristanoyl-CoA in the peroxisome. MAR03491 (EC 5.1.99.4), encoded by AMACR. PMID 11060344, 11060359, 7649182. Rhea 40450, 40447; MetaNetX MNXR124916. Closed in the default model.
- (2R)-pristanoyl-CoA + AMP + PPi → ATP + CoA + pristanic acid in the peroxisome. MAR03493 (EC 6.2.1.-), encoded by SLC27A2. PMID 11356164, 11356164, 10198260. MetaNetX MNXR103786, MNXR123753. Closed in the default model.

Genes: SLC27A2, PHYH, HACL1, KRTAP11-1, ACSL4, ACSBG1, ACOT2, ACSL3, ACSBG2, ACSL1, ACSL6, ACOT4, ACSL5, MEIKIN, AMACR, ACOX3, ACOX1, HADHA, EHHADH, ECI1, ECI2, ACAA1, HSD17B4, MYO5B

Subsystem: Beta oxidation of phytanic acid (peroxisomal)